One subsystem of AGORA2 Helicobacter pylori Hp H 23, a genome-scale metabolic model of Helicobacter pylori Hp H 23, version 2.01: 3 reactions and 1 gene.
Reactions are grouped by the subsystem they have in other AGORA2 strains.

1. 7alpha,12alpha-dihydroxy-3-oxochol-4-enoate hydro-lyase
   7alpha,12alpha-Dihydroxy-3-oxochol-4-enoate <-> Water + 12alpha-Hydroxy-3-oxochola-4,6-dienoate  (cytoplasm)
   Genes: WP_000955662.1

2. Glycodeoxycholate hydrolysis by bile salt hydrolase (EC 3.5.1.24), periplasmatic
   Glycodeoxycholic Acid + Water -> deoxycholic acid + Glycine + proton  (periplasm)

3. Taurodeoxycholate hydrolysis by bile salt hydrolase (EC 3.5.1.24), periplasmatic
   Water + Taurodeoxycholic acid -> deoxycholic acid + Taurine  (periplasm)

Subsystem: Bile acid metabolism